L-proline biosynthesis II (from arginine) in Anaerobutyricum hallii DSM 3353
Subsystem of Generated by homology with MetaCyc database (JunGeng/Microbiota-D3), a genome-scale metabolic model of Anaerobutyricum hallii DSM 3353. It holds 3 reactions and 3 genes.

1. pyrroline-5-carboxylate reductase;PCA reductase, EC 1.5.1.2
   (S)-1-pyrroline-5-carboxylate + NADH-P-OR-NOP + 2 H+ -> NAD(P)+ + L-proline  (system)
   Genes: proC [WP_005345001.1]

2. ornithine aminotransferase;ornithine delta-transaminase;ornithine delta-aminotransferase;ornithine-delta-aminotransferase, EC 2.6.1.13
   2-oxoglutarate + L-ornithine <-> L-glutamate + L-glutamate-5-semialdehyde  (system)
   Genes: KDJ91_RS00720 [WP_022170031.1]

3. L-ornithine carbamoyltransferase;ornithine carbamoyltransferase, catabolic, EC 2.1.3.3
   carbamoyl phosphate + L-ornithine <-> L-citrulline + H+ + phosphate  (system)
   Genes: argF [WP_005346059.1]